Cardiolipin Biosynthesis CL(a-13:0/i-18:0/18:2(9Z,11Z)/25:0) (SMP0460365)

Organism: Homo sapiens
Category: Metabolite Pathway / Metabolic

Summary
Cardiolipin (CL) is an important component of the inner mitochondrial membrane where it constitutes about 20% of the total lipid composition. It is essential for the optimal function of numerous enzymes that are involved in mitochondrial energy metabolism (Wikipedia). Cardiolipin biosynthesis occurs mainly in the mitochondria, but there also exists an alternative synthesis route for CDP-diacylglycerol that takes place in the endoplasmic reticulum. This second route may supplement this pathway. All membrane-localized enzymes are coloured dark green in the image. First, dihydroxyacetone phosphate (or glycerone phosphate) from glycolysis is used by the cytosolic enzyme glycerol-3-phosphate dehydrogenase [NAD(+)] to synthesize sn-glycerol 3-phosphate. Second, the mitochondrial outer membrane enzyme glycerol-3-phosphate acyltransferase esterifies an acyl-group to the sn-1 position of sn-glycerol 3-phosphate to form 1-acyl-sn-glycerol 3-phosphate (lysophosphatidic acid or LPA). Third, the enzyme 1-acyl-sn-glycerol-3-phosphate acyltransferase converts LPA into phosphatidic acid (PA or 1,2-diacyl-sn-glycerol 3-phosphate) by esterifying an acyl-group to the sn-2 position of the glycerol backbone. PA is then transferred to the inner mitochondrial membrane to continue cardiolipin synthesis. Fourth, magnesium-dependent phosphatidate cytidylyltransferase catalyzes the conversion of PA into CDP-diacylglycerol. Fifth, CDP-diacylglycerol--glycerol-3-phosphate 3-phosphatidyltransferase synthesizes phosphatidylglycerophosphate (PGP). Sixth, phosphatidylglycerophosphatase and protein-tyrosine phosphatase dephosphorylates PGP to form phosphatidylglycerol (PG). Last, cardiolipin synthase catalyzes the synthesis of cardiolipin by transferring a phosphatidyl group from a second CDP-diacylglycerol to PG. It requires a divalent metal cation cofactor.

Proteins
Glycerol-3-phosphate dehydrogenase [NAD(+)], cytoplasmic (GPD1, P21695); 1-Acyl-sn-glycerol-3-phosphate acyltransferase epsilon (AGPAT5, Q9NUQ2); Phosphatidate cytidylyltransferase 2 (CDS2, O95674); CDP-diacylglycerol--glycerol-3-phosphate 3-phosphatidyltransferase, mitochondrial (PGS1, Q32NB8); Phosphatidylglycerophosphatase and protein-tyrosine phosphatase 1 (PTPMT1, Q8WUK0); Cardiolipin synthase (CRLS1, Q9UJA2); Glycerol-3-phosphate acyltransferase

Genes in the diagram
GPAM

Metabolites
Anteisotridecanoyl-CoA; CDP-DG(a-13:0/i-18:0); Coenzyme A; Cytidine monophosphate; Cytidine triphosphate; Dihydroxyacetone phosphate; Glycerol 3-phosphate; Hydrogen Ion; Isooctadecanoyl-CoA; LysoPA(a-13:0/0:0); NAD; NADH; PA(a-13:0/i-18:0); PG(16:0/16:0); PGP(a-13:0/i-18:0); Phosphate; Pyrophosphate; Water

Reactions among these elements
1. Dihydroxyacetone phosphate + NADH => Glycerol 3-phosphate + NAD; catalysed by Glycerol-3-phosphate dehydrogenase [NAD(+)], cytoplasmic (GPD1)
2. Anteisotridecanoyl-CoA + Glycerol 3-phosphate => Coenzyme A + LysoPA(a-13:0/0:0); catalysed by Glycerol-3-phosphate acyltransferase (GPAM)
3. LysoPA(a-13:0/0:0) + Isooctadecanoyl-CoA => PA(a-13:0/i-18:0) + Coenzyme A; catalysed by 1-Acyl-sn-glycerol-3-phosphate acyltransferase epsilon (AGPAT5)
4. Cytidine triphosphate + PA(a-13:0/i-18:0) => Pyrophosphate + CDP-DG(a-13:0/i-18:0); catalysed by Phosphatidate cytidylyltransferase 2 (CDS2)
5. CDP-DG(a-13:0/i-18:0) + Glycerol 3-phosphate => PGP(a-13:0/i-18:0) + Cytidine monophosphate; catalysed by CDP-diacylglycerol--glycerol-3-phosphate 3-phosphatidyltransferase, mitochondrial (PGS1)

References
PMID 16678169, PMID 21173190, PMID 22409430, PMID 16460752, PMID 24549054, PMID 7772607, PMID 14702039, PMID 17974005